MetaCyc:pyrimidine deoxyribonucleotides de novo biosynthesis II in an organism or community that the file does not name
Subsystem of Model Exported from COBRA Toolbox (emilpaulitz/PCM), a genome-scale metabolic model of an organism or community that the file does not name. It holds 4 reactions and 2 genes.

1. ATP:dTDP phosphotransferase, EC 2.7.4.6
   Adenosine 5-triphosphate + H+, proton + dTDP <=> Adenosine 5-diphosphate + dTTP  (chloroplast)
   Genes: LOC125211145 or LOC125216662

2. dUTP nucleotidohydrolase, EC 3.6.1.23
   H2O, water + H+, proton + dUTP => Diphosphate, Pyrophosphate + dUMP  (chloroplast)
   Genes: unknown gene
   Note: Evidence and GPR from Uniprot or BRENDA

3. UTP:formate 2'-oxidoreductase, EC 1.1.98.6
   Formate + Uridine triphosphate + H+, proton => H2O, water + CO2, carbon dioxide + dUTP  (chloroplast)
   Note: Evidence and GPR from Uniprot or BRENDA

4. dCTP aminohydrolase, EC 3.5.4.13
   H2O, water + dCTP => Ammonia + 3 H+, proton + dUTP  (chloroplast)
   Note: Evidence and GPR from Uniprot or BRENDA

Genes: LOC125211145, LOC125216662